One subsystem of 1241616.6 (emmamglass/PATHGENN), a genome-scale metabolic model of Staphylococcus aureus subsp. aureus DSM 20231: 24 reactions and 26 genes.
The model file names no subsystems; reactions are grouped by the subsystem or pathway that their identifiers have in BiGG, VMH, KEGG or MetaCyc, so a group may be only a fragment of its pathway.
The model names genes by KEGG entries, such as fia:NA23_01565. These are probably homologs, not this organism's own genes.

- L-Cystine + H2O <-> Thiocysteine + NH3 + Pyruvate in the cytosol. L-Cystine L-Cysteine-Lyase (Deaminating) (EC 4.4.1.1, 4.4.1.8), encoded by fia:NA23_01565 or sac:SACOL0430 or sac:SACOL0503.
- Acetyl-CoA + L-Serine <-> CoA + O-Acetyl-L-serine in the cytosol. Serine Acetyltransferase (EC 2.3.1.30), encoded by cnr:EB819_08515 or mem:Memar_0453 or saut:SAI1T1_2004060.
- H2S + O-Acetyl-L-serine -> Acetate + L-Cysteine in the cytosol. Cysteine Synthase (EC 2.5.1.47, 2.5.1.65), encoded by carc:NY10_1407 or sesp:BN6_39490 or sau:SA0471.
- L-Cysteine + H2O -> H2S + NH3 + Pyruvate + H+ in the cytosol. L-Cysteine Hydrogen-Sulfide-Lyase (Deaminating; Pyruvate-Forming) (EC 4.1.99.1, 4.4.1.1, 4.4.1.28), encoded by fia:NA23_01565 or sac:SACOL0430 or sac:SACOL0503.
- Mercaptopyruvate + L-Glutamate <-> 2-Oxoglutarate + L-Cysteine in the cytosol. CGT (EC 2.6.1.1, 2.6.1.3), encoded by tphg:FUT81_09625.
- L-Cysteate + 2-Oxoglutarate <-> 3-Sulfopyruvate + L-Glutamate in the cytosol. L-Cysteate:2-oxoglutarate aminotransferase (EC 2.6.1.1), encoded by tphg:FUT81_09625.
- 3-Sulfinoalanine + 2-Oxoglutarate <-> 3-Sulfinopyruvate + L-Glutamate in the cytosol. 3-Sulfino-L-Alanine:2-Oxoglutarate Aminotransferase (EC 2.6.1.1), encoded by tphg:FUT81_09625.
- 4-methylthio 2-oxobutyrate + L-Glutamate <-> L-Methionine + 2-Oxoglutarate in the cytosol. 2-keto-4-methylthiobutyrate transamination (EC 2.6.1.5, 2.6.1.57), encoded by sax:USA300HOU_2555 or mdv:C5Q96_00430.
- 5-Methyltetrahydrofolate + Homocysteine <-> L-Methionine + Tetrahydrofolate in the cytosol. 5-Methyltetrahydrofolate:L-homocysteine S-methyltransferase (EC 2.1.1.13), encoded by daa:AKL17_2636 or sagr:SAIL_20510.
- H2O + L-Methionine + trdox <-> L-Methionine S-oxide + trdrd in the cytosol. L-methionine:oxidized-thioredoxin S-oxidoreductase (EC 1.8.4.13, 1.8.4.14), encoded by sac:SACOL1768.
- H2O + ATP + L-Methionine -> Phosphate + PPi + S-Adenosyl-L-methionine + H+ in the cytosol. Methionine Adenosyltransferase (EC 2.5.1.6), encoded by sam:MW1728.
- DNA cytosine + S-Adenosyl-L-methionine <-> DNA 5-methylcytosine + S-Adenosyl-homocysteine + H+ in the cytosol. DNA (cytosine-5-)-methyltransferase (EC 2.1.1.37), encoded by ank:AnaeK_3948.
- H2O + S-Adenosyl-homocysteine <-> Adenine + S-Ribosylhomocysteine in the cytosol. S-Adenosyl-L-homocysteine homocysteinylribohydrolase (EC 3.2.2.9), encoded by sau:SA1427.
- 5-Methylthioadenosine + H2O <-> 5-Methylthio-D-ribose + Adenine in the cytosol. 5'-methylthioadenosine nucleosidase (EC 3.2.2.16, 3.2.2.9), encoded by sau:SA1427.
- S-Ribosylhomocysteine -> N-(3-Oxododecanoyl)homoserine lactone + Homocysteine in the cytosol. S-(5-deoxy-D-ribos-5-yl)-L-homocysteine homocysteine-lyase[(4S)-4,5-dihydroxypentan-2,3-dione-forming] (EC 4.4.1.21), encoded by sau:SA1936.
- Homocysteine + 5-Methyltetrahydropteroyltri-L-glutamate -> L-Methionine + Tetrahydropteroyltri-L-glutamate in the cytosol. 5-Methyltetrahydropteroyltriglutamate---Homocysteine S-Methyltransferase (EC 2.1.1.14), encoded by sac:SACOL0428.
- L-Cysteine + O-Acetyl-L-homoserine -> Acetate + H+ + Cystathionine in the cytosol. O-Acetyl-L-Homoserine Succinate-Lyase (Adding Cysteine) (EC 2.5.1.48), encoded by sau:SA0347.
- L-Cysteine + O-Succinyl-L-homoserine -> Succinate + H+ + (2R)-2-azaniumyl-4-{[(2R)-2-azaniumyl-2-carboxylatoethyl]sulfanyl}butanoate in the cytosol. O-Succinylhomoserine (Thiol)-Lyase (EC 2.5.1.48, 4.2.99.9), encoded by sau:SA0347.
- (2R)-2-azaniumyl-4-{[(2R)-2-azaniumyl-2-carboxylatoethyl]sulfanyl}butanoate + H2O -> Homocysteine + NH3 + Pyruvate in the cytosol. Beta-cystathionase (EC 4.4.1.8), encoded by fia:NA23_01565 or sac:SACOL0430.
- 3-Mercaptolactate + NAD <-> NADH + H+ + Mercaptopyruvate in the cytosol. 3-Mercaptolactate:NAD+ oxidoreductase (EC 1.1.1.27), encoded by sam:MW2521 or sac:SACOL0222.
- L-Serine <-> Dehydroalanine + H2O in the cytosol. L-Serine hydro-lyase (deaminating) (EC 4.3.1.17), encoded by sau:SA2318 or sau:SA2319.
- Succinyl-CoA + L-Homoserine -> O-Succinyl-L-homoserine + CoA in the cytosol. Homoserine O-Succinyltransferase (EC 2.3.1.46), encoded by sax:USA300HOU_0012.
- H2O + O-Succinyl-L-homoserine -> NH3 + Succinate + H+ + 2-Oxobutyrate in the cytosol. METBALT-RXN (EC 2.5.1.48, 4.3.1.-), encoded by sau:SA0347.
- Acetyl-CoA + L-Homoserine -> O-Acetyl-L-homoserine + CoA in the cytosol. Acetyl-CoA:L-homoserine O-acetyltransferase (EC 2.3.1.31), encoded by sax:USA300HOU_0012.

Subsystem: Cysteine and methionine metabolism